KBase model GCF_000832305.1: Lipopolysaccharide Biosynthesis / Recycling
Organism: Cupriavidus basilensis
10 reactions.
The model file names no subsystems; reactions are grouped by the subsystem or pathway that their identifiers have in BiGG, VMH, KEGG or MetaCyc, so a group may be only a fragment of its pathway.

1. LPS heptose kinase I (LPS core synthesis)
   ATP + heptosyl-heptosyl-kdo2-lipidA → ADP + 4 H+ + phospho-heptosyl-heptosyl-kdo2-lipidA  (cytosol)

2. heptosyltransferase III (LPS core synthesis)
   ADP-L-glycero-D-manno-heptose + phospho-heptosyl-heptosyl-kdo2-lipidA → ADP + heptosyl-phospho-heptosyl-heptosyl-kdo2-lipidA  (cytosol)

3. LPS heptose kinase II (LPS core synthesis)
   ATP + heptosyl-phospho-heptosyl-heptosyl-kdo2-lipidA → ADP + H+ + phospho-heptosyl-phospho-heptosyl-heptosyl-kdo2-lipidA  (cytosol)

4. 3-deoxy-D-manno-octulosonic acid transferase III (LPS core biosynthesis)
   CMP-KDO + phospho-heptosyl-phospho-heptosyl-heptosyl-kdo2-lipidA → CMP + H+ + kdo-phospho-heptosyl-phospho-heptosyl-heptosyl-kdo2-lipidA  (cytosol)

5. rhamnosyltransferase I (LPS core biosynthesis)
   4 H+ + dTDP-rhamnose + kdo-phospho-heptosyl-phospho-heptosyl-heptosyl-kdo2-lipidA → dTDP + inner core oligosaccharide lipid A  (cytosol)

6. glucosyltransferase I (LPS core synthesis)
   UDP-glucose + inner core oligosaccharide lipid A → UDP + 4 H+ + glucosyl-inner core oligosaccharide lipid A  (cytosol)

7. galactosyltransferase I (LPS core synthesis)
   UDP-glucose + glucosyl-inner core oligosaccharide lipid A → UDP + galactosyl-glucosyl-inner core oligosaccharide lipid A  (cytosol)

8. glucosyltransferase II (LPS core synthesis)
   UDP-glucose + galactosyl-glucosyl-inner core oligosaccharide lipid A → UDP + glucosyl-galactosyl-glucosyl-inner core oligosaccharide lipid A  (cytosol)

9. glucosyltransferase III (LPS core synthesis)
   UDP-glucose + glucosyl-galactosyl-glucosyl-inner core oligosaccharide lipid A → UDP + glucosyl-glucosyl-galactosyl-glucosyl-inner core oligosaccharide lipid A  (cytosol)

10. heptosyltransferase IV (LPS core synthesis)
   ADP-L-glycero-D-manno-heptose + glucosyl-glucosyl-galactosyl-glucosyl-inner core oligosaccharide lipid A → ADP + core oligosaccharide lipid A  (cytosol)